One subsystem of lista-GEM (LabFisUFV/lista-GEM), a genome-scale metabolic model of an organism or community that the file does not name: 24 reactions and 19 genes.
The model file names no subsystems; reactions are grouped by the subsystem or pathway that their identifiers have in BiGG, VMH, KEGG or MetaCyc, so a group may be only a fragment of its pathway.

1. 5'-nucleotidase (CMP), EC 3.1.3.-
   CMP + H2O → cytidine + phosphate  (cytoplasm)
   Genes: ODQ69049.1
   Note: Included by getModelFromHomology

2. 5'-nucleotidase (UMP), EC 3.1.3.-
   H2O + UMP → phosphate + uridine  (cytoplasm)
   Genes: ODQ69049.1
   Note: Included by getModelFromHomology

3. NAD diphosphatase, EC 3.6.1.22
   H2O + NAD → AMP + 2 H+ + NMN  (peroxisome)
   Genes: ODQ76182.1
   Note: Included by getModelFromHomology

4. NAD kinase, EC 2.7.1.23, 2.7.1.86
   ATP + NAD → ADP + H+ + NADP(+)  (cytoplasm)
   Genes: ODQ73110.1 or ODQ73898.1
   Note: Included by getModelFromHomology

5. succinate-semialdehyde dehydrogenase (NADP), EC 1.2.1.16
   H2O + NADP(+) + succinic semialdehyde → 2 H+ + NADPH + succinate  (cytoplasm)
   Genes: ODQ69191.1 or ODQ69510.1 or ODQ70419.1 or ODQ71777.1 or ODQ72007.1 or ODQ73381.1 or ODQ75322.1
   Note: Included by getModelFromHomology

6. NAD kinase, EC 2.7.1.23, 2.7.1.86
   ATP + NAD → ADP + H+ + NADP(+)  (mitochondrion)
   Genes: ODQ73110.1 or ODQ73898.1
   Note: Included by getModelFromHomology

7. NAD nucleosidase nuclear, EC 3.5.1.-
   H2O + NAD → ADP-ribose + H+ + nicotinamide  (nucleus)
   Genes: ODQ73011.1 or ODQ75075.1
   Note: Included by getModelFromHomology

8. NAD synthase, EC 6.3.5.1
   ATP + deamido-NAD(+) + H2O + L-glutamine ⇌ AMP + diphosphate + H+ + L-glutamate + NAD  (nucleus)
   Genes: ODQ72125.1
   Note: Included by getModelFromHomology

9. NADH kinase, EC 2.7.1.23, 2.7.1.86
   ATP + NADH → ADP + H+ + NADPH  (cytoplasm)
   Genes: ODQ73110.1 or ODQ73898.1
   Note: Included by getModelFromHomology

10. NADH kinase mitochondrial, EC 2.7.1.23, 2.7.1.86
   ATP + NADH → ADP + H+ + NADPH  (mitochondrion)
   Genes: ODQ73110.1 or ODQ73898.1
   Note: Included by getModelFromHomology

11. NAPRtase, EC 6.3.4.21
   H+ + nicotinate + PRPP → diphosphate + nicotinic acid D-ribonucleotide  (mitochondrion)
   Genes: ODQ76218.1
   Note: Included by getModelFromHomology

12. nicotinamide-nucleotide adenylyltransferase, EC 2.7.7.1, 2.7.7.18
   ATP + H+ + NMN → diphosphate + NAD  (nucleus)
   Genes: ODQ72442.1
   Note: Included by getModelFromHomology

13. nicotinate-nucleotide diphosphorylase (carboxylating), EC 2.4.2.19
   2 H+ + PRPP + quinolinate → CO2 + diphosphate + nicotinic acid D-ribonucleotide  (cytoplasm)
   Genes: ODQ74613.1
   Note: Included by getModelFromHomology

14. nicotinate-nucleotide adenylyltransferase, EC 2.7.7.1, 2.7.7.18
   ATP + H+ + nicotinic acid D-ribonucleotide → deamido-NAD(+) + diphosphate  (cytoplasm)
   Genes: ODQ72442.1
   Note: Included by getModelFromHomology

15. NAD synthase, EC 6.3.5.1
   ATP + deamido-NAD(+) + H2O + L-glutamine → AMP + diphosphate + H+ + L-glutamate + NAD  (cytoplasm)
   Genes: ODQ72125.1
   Note: Included by getModelFromHomology

16. nicotinate-nucleotide diphosphorylase (carboxylating), EC 2.4.2.19
   2 H+ + PRPP + quinolinate → CO2 + diphosphate + nicotinic acid D-ribonucleotide  (mitochondrion)
   Genes: ODQ74613.1
   Note: Included by getModelFromHomology

17. guanosine phosphorylase, EC 2.4.2.1
   guanosine + phosphate ⇌ alpha-D-ribose 1-phosphate(2-) + guanine  (cytoplasm)
   Genes: ODQ76334.1
   Note: Included by getModelFromHomology

18. inosine phosphorylase, EC 2.4.2.1
   inosine + phosphate ⇌ alpha-D-ribose 1-phosphate(2-) + hypoxanthine  (cytoplasm)
   Genes: ODQ76334.1
   Note: Included by getModelFromHomology

19. purine-nucleoside phosphorylase (nicotinate), EC 2.4.2.1
   nicotinate D-ribonucleoside + phosphate ⇌ alpha-D-ribose 1-phosphate(2-) + H+ + nicotinate  (cytoplasm)
   Genes: ODQ76334.1
   Note: Included by getModelFromHomology

20. NAPRtase, EC 6.3.4.21
   H+ + nicotinate + PRPP → diphosphate + nicotinic acid D-ribonucleotide  (cytoplasm)
   Genes: ODQ76218.1
   Note: Included by getModelFromHomology

21. guanosine phosphorylase, EC 2.4.2.1
   guanosine + phosphate ⇌ alpha-D-ribose 1-phosphate(2-) + guanine  (mitochondrion)
   Genes: ODQ76334.1
   Note: Included by getModelFromHomology

22. ribosylnicotinamide kinase, EC 2.7.1.173, 2.7.1.22
   ATP + nicotinamide ribose → ADP + H+ + NMN  (cytoplasm)
   Genes: ODQ70436.1
   Note: Identified from homology to Yarrowia lipolytica

23. nicotinamide-nucleotide adenylyltransferase, EC 2.7.7.1, 2.7.7.18
   ATP + H+ + NMN → diphosphate + NAD  (cytoplasm)
   Genes: ODQ72442.1
   Note: Included by getModelFromHomology

24. nicotinate riboside kinase, EC 2.7.1.22
   nicotinate D-ribonucleoside + ATP → nicotinate D-ribonucleotide + ADP + H+  (cytoplasm)
   Genes: ODQ70436.1
   Note: Included by getModelFromHomology

Subsystem: Nicotinate and nicotinamide metabolism